2702.103 (emmamglass/bacterialvaginosis_interactions): Thiamine metabolism
Organism: Gardnerella vaginalis
7 reactions and 6 genes.
The model file names no subsystems; reactions are grouped by the subsystem or pathway that their identifiers have in BiGG, VMH, KEGG or MetaCyc, so a group may be only a fragment of its pathway.
Identifiers like gvh:HMPREF9231_0999 are KEGG genes, often of other species, which seem to stand in for this genome's matching genes.

- 4-Methyl-5--2-hydroxyethyl-thiazole + ATP <=> 4-Methyl-5--2-phosphoethyl-thiazole + ADP + H+ in the cytosol. Hydroxyethylthiazole Kinase (EC 2.7.1.50), encoded by gvh:HMPREF9231_0999 or gvh:HMPREF9231_0090.
- Toxopyrimidine + ATP <=> ADP + H+ + 4-Amino-5-phosphomethyl-2-methylpyrimidine in the cytosol. Hydroxymethylpyrimidine Kinase (Phosphorylating) (EC 2.7.1.49), encoded by gvg:HMPREF0421_20209.
- 4-Amino-5-phosphomethyl-2-methylpyrimidine + ATP <=> 4-Amino-2-methyl-5-diphosphomethylpyrimidine + ADP in the cytosol. Hydroxymethylpyrimidine Phosphokinase (EC 2.7.4.7), encoded by gvg:HMPREF0421_20209.
- Glycine => Iminoglycine + 2 H+ in the cytosol. glycine oxidase (EC 1.4.3.19), encoded by gvh:HMPREF9231_1298.
- Thiamine phosphate + H2O => Thiamin + Phosphate + H+ in the cytosol. Rxnqt-4191.D (EC 3.1.3.-, 3.1.3.100, 3.1.3.2), encoded by psuu:Psuf_007680.
- ATP + Thiamin <=> AMP + TPP + H+ in the cytosol. Thiamine Pyrophosphokinase (EC 2.7.6.2), encoded by gvg:HMPREF0421_21167.
- TPP + H2O <=> Phosphate + H+ + Thiamine phosphate in the cytosol. Thiamin Diphosphate Phosphohydrolase (EC 3.6.1.15), encoded by psuu:Psuf_007680.

Genes: psuu:Psuf_007680, gvg:HMPREF0421_21167, gvh:HMPREF9231_0999, gvh:HMPREF9231_0090, gvg:HMPREF0421_20209, gvh:HMPREF9231_1298